Aromatic Compound degradation in an organism or community that the file does not name
Subsystem of SRR9220547.asm1 (Gibbons-Lab/2021_microbiome_course_data), a genome-scale metabolic model of an organism or community that the file does not name. It holds 5 reactions and 2 genes.
The model file names no subsystems; reactions are grouped by the subsystem or pathway that their identifiers have in BiGG, VMH, KEGG or MetaCyc, so a group may be only a fragment of its pathway.

- ATP + Benzoate + CoA + 4 H+ -> AMP + Benzoyl-CoA + Diphosphate in the cytosol. Benzoate CoA ligase (EC 6.2.1.25), no gene assigned.
- CoA + 4 H+ + O-Succinylbenzoyl-CoA <-> Benzoyl-CoA + Succinyl-CoA in the cytosol. Benzoylsuccinyl-CoA thiolase, no gene assigned.
- Benzoate + 4 H+ + Succinyl-CoA <-> Benzoyl-CoA + Succinate in the cytosol. Succinyl:benzoate CoA transferase, no gene assigned.
- Fumarate + Toluene <-> Benzylsuccinate in the cytosol. Benzylsuccinate synthase (EC 4.1.99.11), encoded by k141_309_36.
- (Hydroxymethylphenyl)succinyl-CoA + NAD+ <-> H+ + NADH + O-Succinylbenzoyl-CoA in the cytosol. 2-[hydroxy(phenyl)methyl]-succinyl-CoA dehydrogenase, encoded by k141_483_18.

Genes: k141_309_36, k141_483_18